Transport, Inner Membrane in an organism or community that the file does not name (part 1 of 3)
Subsystem of universe_draft (cdanielmachado/carveme), a genome-scale metabolic model of an organism or community that the file does not name. It holds 442 reactions.
The model file names no subsystems; reactions are grouped by the subsystem or pathway that their identifiers have in BiGG, VMH, KEGG or MetaCyc, so a group may be only a fragment of its pathway.

- 1,2-Diacyl-sn-glycerol (didodecanoyl, n-C12:0) [periplasm] <=> 1,2-Diacyl-sn-glycerol (didodecanoyl, n-C12:0) [cytosol]. 1,2 diacylglycerol transport via flipping (periplasm to cytoplasm, n-C12:0), no gene assigned.
- 1,2-Diacyl-sn-glycerol (ditetradecanoyl, n-C14:0) [periplasm] <=> 1,2-Diacyl-sn-glycerol (ditetradecanoyl, n-C14:0) [cytosol]. 1,2 diacylglycerol transport via flipping (periplasm to cytoplasm, n-C14:0), no gene assigned.
- 1,2-Diacyl-sn-glycerol (ditetradec-7-enoyl, n-C14:1) [periplasm] <=> 1,2-Diacyl-sn-glycerol (ditetradec-7-enoyl, n-C14:1) [cytosol]. 1,2 diacylglycerol transport via flipping (periplasm to cytoplasm, n-C14:1), no gene assigned.
- 1,2-Diacyl-sn-glycerol (dihexadecanoyl, n-C16:0) [periplasm] <=> 1,2-Diacyl-sn-glycerol (dihexadecanoyl, n-C16:0) [cytosol]. 1,2 diacylglycerol transport via flipping (periplasm to cytoplasm, n-C16:0), no gene assigned.
- 1,2-Diacyl-sn-glycerol (dihexadec-9-enoyl, n-C16:1) [periplasm] <=> 1,2-Diacyl-sn-glycerol (dihexadec-9-enoyl, n-C16:1) [cytosol]. 1,2 diacylglycerol transport via flipping (periplasm to cytoplasm, n-C16:1), no gene assigned.
- 1,2-Diacyl-sn-glycerol (dioctadecanoyl, n-C18:0) [periplasm] <=> 1,2-Diacyl-sn-glycerol (dioctadecanoyl, n-C18:0) [cytosol]. 1,2 diacylglycerol transport via flipping (periplasm to cytoplasm, n-C18:0), no gene assigned.
- 1,2-Diacyl-sn-glycerol (dioctadec-11-enoyl, n-C18:1) [periplasm] <=> 1,2-Diacyl-sn-glycerol (dioctadec-11-enoyl, n-C18:1) [cytosol]. 1,2 diacylglycerol transport via flipping (periplasm to cytoplasm, n-C18:1), no gene assigned.
- (R)-Propane-1,2-diol [periplasm] <=> (R)-Propane-1,2-diol [cytosol]. (R)-Propane-1,2-diol facilitated transport (periplasm), no gene assigned.
- (S)-Propane-1,2-diol [periplasm] <=> (S)-Propane-1,2-diol [cytosol]. (S)-Propane-1,2-diol facilitated transport (periplasm), no gene assigned.
- 1,3-Propanediol [periplasm] <=> 1,3-Propanediol [cytosol]. 1,3-propanediol transporter (facilitated diffusion, periplasm), no gene assigned.
- ATP [cytosol] + H2O [cytosol] + 1,4-alpha-D-glucan [periplasm] <=> 1,4-alpha-D-glucan [cytosol] + ADP [cytosol] + H+ [cytosol] + Phosphate [cytosol]. 1,4-alpha-D-glucan transport via ABC system (periplasm), no gene assigned.
- 2,3-diaminopropionate [periplasm] + H+ [periplasm] <=> 2,3-diaminopropionate [cytosol] + H+ [cytosol]. 2,3-diaminopropionate transport in via proton symport, no gene assigned.
- 2-dodecanoyl-sn-glycerol 3-phosphate [periplasm] <=> 2-dodecanoyl-sn-glycerol 3-phosphate [cytosol]. 2-Acyl-sn-glycero-3-phosphatidate (n-C12:0) transporter via facilitated diffusion (periplasm), no gene assigned.
- 2-tetradecanoyl-sn-glycerol 3-phosphate [periplasm] <=> 2-tetradecanoyl-sn-glycerol 3-phosphate [cytosol]. 2-Acyl-sn-glycero-3-phosphatidate (n-C14:0) transporter via facilitated diffusion (periplasm), no gene assigned.
- 2-tetradec-7-enoyl-sn-glycerol 3-phosphate [periplasm] <=> 2-tetradec-7-enoyl-sn-glycerol 3-phosphate [cytosol]. 2-Acyl-sn-glycero-3-phosphatidate (n-C14:1) transporter via facilitated diffusion (periplasm), no gene assigned.
- 2-hexadecanoyl-sn-glycerol 3-phosphate [periplasm] <=> 2-hexadecanoyl-sn-glycerol 3-phosphate [cytosol]. 2-Acyl-sn-glycero-3-phosphatidate (n-C16:0) transporter via facilitated diffusion (periplasm), no gene assigned.
- 2-hexadec-9-enoyl-sn-glycerol 3-phosphate [periplasm] <=> 2-hexadec-9-enoyl-sn-glycerol 3-phosphate [cytosol]. 2-Acyl-sn-glycero-3-phosphatidate (n-C16:1) transporter via facilitated diffusion (periplasm), no gene assigned.
- 2-octadecanoyl-sn-glycerol 3-phosphate [periplasm] <=> 2-octadecanoyl-sn-glycerol 3-phosphate [cytosol]. 2-Acyl-sn-glycero-3-phosphatidate (n-C18:0) transporter via facilitated diffusion (periplasm), no gene assigned.
- 2-octadec-11-enoyl-sn-glycerol 3-phosphate [periplasm] <=> 2-octadec-11-enoyl-sn-glycerol 3-phosphate [cytosol]. 2-Acyl-sn-glycero-3-phosphatidate (n-C18:1) transporter via facilitated diffusion (periplasm), no gene assigned.
- 2-Acyl-sn-glycero-3-phosphoethanolamine (n-C12:0) [periplasm] <=> 2-Acyl-sn-glycero-3-phosphoethanolamine (n-C12:0) [cytosol]. 2-Acyl-sn-glycero-3-phosphoethanolamine (n-C12:0) transporter via facilitated diffusion (periplasm), no gene assigned.
- 2-Acyl-sn-glycero-3-phosphoethanolamine (n-C14:0) [periplasm] <=> 2-Acyl-sn-glycero-3-phosphoethanolamine (n-C14:0) [cytosol]. 2-Acyl-sn-glycero-3-phosphoethanolamine (n-C14:0) transporter via facilitated diffusion (periplasm), no gene assigned.
- 2-Acyl-sn-glycero-3-phosphoethanolamine (n-C14:1) [periplasm] <=> 2-Acyl-sn-glycero-3-phosphoethanolamine (n-C14:1) [cytosol]. 2-Acyl-sn-glycero-3-phosphoethanolamine (n-C14:1) transporter via facilitated diffusion (periplasm), no gene assigned.
- 2-Acyl-sn-glycero-3-phosphoethanolamine (n-C16:0) [periplasm] <=> 2-Acyl-sn-glycero-3-phosphoethanolamine (n-C16:0) [cytosol]. 2-Acyl-sn-glycero-3-phosphoethanolamine (n-C16:0) transporter via facilitated diffusion (periplasm), no gene assigned.
- 2-Acyl-sn-glycero-3-phosphoethanolamine (n-C16:1) [periplasm] <=> 2-Acyl-sn-glycero-3-phosphoethanolamine (n-C16:1) [cytosol]. 2-Acyl-sn-glycero-3-phosphoethanolamine (n-C16:1) transporter via facilitated diffusion (periplasm), no gene assigned.
- 2-Acyl-sn-glycero-3-phosphoethanolamine (n-C18:0) [periplasm] <=> 2-Acyl-sn-glycero-3-phosphoethanolamine (n-C18:0) [cytosol]. 2-Acyl-sn-glycero-3-phosphoethanolamine (n-C18:0) transporter via facilitated diffusion (periplasm), no gene assigned.
- 2-Acyl-sn-glycero-3-phosphoethanolamine (n-C18:1) [periplasm] <=> 2-Acyl-sn-glycero-3-phosphoethanolamine (n-C18:1) [cytosol]. 2-Acyl-sn-glycero-3-phosphoethanolamine (n-C18:1) transporter via facilitated diffusion (periplasm), no gene assigned.
- 2-Acyl-sn-glycero-3-phosphoglycerol (n-C12:0) [periplasm] <=> 2-Acyl-sn-glycero-3-phosphoglycerol (n-C12:0) [cytosol]. 2-Acyl-sn-glycero-3-phosphoglycerol (n-C12:0) transporter via facilitated diffusion (periplasm), no gene assigned.
- 2-Acyl-sn-glycero-3-phosphoglycerol (n-C14:0) [periplasm] <=> 2-Acyl-sn-glycero-3-phosphoglycerol (n-C14:0) [cytosol]. 2-Acyl-sn-glycero-3-phosphoglycerol (n-C14:0) transporter via facilitated diffusion (periplasm), no gene assigned.
- 2-Acyl-sn-glycero-3-phosphoglycerol (n-C14:1) [periplasm] <=> 2-Acyl-sn-glycero-3-phosphoglycerol (n-C14:1) [cytosol]. 2-Acyl-sn-glycero-3-phosphoglycerol (n-C14:1) transporter via facilitated diffusion (periplasm), no gene assigned.
- 2-Acyl-sn-glycero-3-phosphoglycerol (n-C16:0) [periplasm] <=> 2-Acyl-sn-glycero-3-phosphoglycerol (n-C16:0) [cytosol]. 2-Acyl-sn-glycero-3-phosphoglycerol (n-C16:0) transporter via facilitated diffusion (periplasm), no gene assigned.
- 2-Acyl-sn-glycero-3-phosphoglycerol (n-C16:1) [periplasm] <=> 2-Acyl-sn-glycero-3-phosphoglycerol (n-C16:1) [cytosol]. 2-Acyl-sn-glycero-3-phosphoglycerol (n-C16:1) transporter via facilitated diffusion (periplasm), no gene assigned.
- 2-Acyl-sn-glycero-3-phosphoglycerol (n-C18:0) [periplasm] <=> 2-Acyl-sn-glycero-3-phosphoglycerol (n-C18:0) [cytosol]. 2-Acyl-sn-glycero-3-phosphoglycerol (n-C18:0) transporter via facilitated diffusion (periplasm), no gene assigned.
- 2-Acyl-sn-glycero-3-phosphoglycerol (n-C18:1) [periplasm] <=> 2-Acyl-sn-glycero-3-phosphoglycerol (n-C18:1) [cytosol]. 2-Acyl-sn-glycero-3-phosphoglycerol (n-C18:1) transporter via facilitated diffusion (periplasm), no gene assigned.
- H+ [periplasm] + 2-Dehydro-D-gluconate [periplasm] <=> H+ [cytosol] + 2-Dehydro-D-gluconate [cytosol]. 2DHGLCNkt tpp, no gene assigned.
- 2-Oxobutanoate [cytosol] + H+ [cytosol] <=> H+ [periplasm] + 2-Oxobutanoate [periplasm]. 2-oxobutanoate transport out via proton symport (periplasm), no gene assigned.
- Phosphate [cytosol] + D-Glycerate 2-phosphate [periplasm] <=> D-Glycerate 2-phosphate [cytosol] + Phosphate [periplasm]. D Glycerate 2 phosphate phosphate antiporter periplasm, no gene assigned.
- H+ [periplasm] + 3,4-Dihydroxybenzoate [periplasm] <=> H+ [cytosol] + 3,4-Dihydroxybenzoate [cytosol]. 3,4DHBZ1t LPAREN pp RPAREN, no gene assigned.
- 3,4-Dihydroxy-trans-cinnamate [periplasm] <=> 3,4-Dihydroxy-trans-cinnamate [cytosol]. DHCINM transport via diffusion   periplasm, no gene assigned.
- 3-Hydroxypropanoate [cytosol] + H+ [cytosol] <=> 3-Hydroxypropanoate [periplasm] + H+ [periplasm]. 3-hydroxypropionate transport via proton symport (periplasm), no gene assigned.
- H+ [periplasm] + 3-Methylbutanoic acid [periplasm] <=> H+ [cytosol] + 3-Methylbutanoic acid [cytosol]. H+/Isovalerate symport (periplasm), no gene assigned.
- Sodium [periplasm] + 3-Methylbutanoic acid [periplasm] <=> Sodium [cytosol] + 3-Methylbutanoic acid [cytosol]. Na+/Isovalerate symport (periplasm), no gene assigned.
- H+ [periplasm] + 3-Oxoadipate [periplasm] <=> H+ [cytosol] + 3-Oxoadipate [cytosol]. 3OXOADPt LPAREN pp RPAREN, no gene assigned.
- Phosphate [cytosol] + 3-Phospho-D-glycerate [periplasm] <=> 3-Phospho-D-glycerate [cytosol] + Phosphate [periplasm]. 3 Phospho D glycerate phosphate antiporter periplasm, no gene assigned.
- H+ [periplasm] + 4-Hydroxybenzaldehyde [periplasm] <=> H+ [cytosol] + 4-Hydroxybenzaldehyde [cytosol]. 4-hydroxybenzoaldehyde transport in via proton symport  (periplasm), no gene assigned.
- H+ [periplasm] + 4-Hydroxyphenylacetate [periplasm] <=> H+ [cytosol] + 4-Hydroxyphenylacetate [cytosol]. 4 hydroxyphenylacetate transport in via proton symport periplasm, no gene assigned.
- H+ [periplasm] + 4 Hydroxyphenylacetic acid C8H8O3 [periplasm] <=> H+ [cytosol] + 4 Hydroxyphenylacetic acid C8H8O3 [cytosol]. 4 hydroxyphenylacetate transport in via proton symport periplasm, no gene assigned.
- H+ [periplasm] + 4-Hydroxy-L-threonine [periplasm] <=> 4-Hydroxy-L-threonine [cytosol] + H+ [cytosol]. 4-hydroxy-L-threonine transport, no gene assigned.
- 5-Dehydro-D-gluconate [periplasm] + H+ [periplasm] <=> 5-Dehydro-D-gluconate [cytosol] + H+ [cytosol]. 5-Dehydro-D-gluconate transport via proton symport, reversible (periplasm), no gene assigned.
- 5-Methylthio-D-ribose [cytosol] + H+ [cytosol] <=> 5-Methylthio-D-ribose [periplasm] + H+ [periplasm]. 5-Methylthio-D-ribose transport via proton symport (periplasm), no gene assigned.
- Acetoacetate [periplasm] + H+ [periplasm] <=> Acetoacetate [cytosol] + H+ [cytosol]. Acetoacetate transport via proton symport  (periplasm), no gene assigned.
- Acetaldehyde [periplasm] <=> Acetaldehyde [cytosol]. Acetaldehyde reversible transport (periplasm), no gene assigned.
- N-Acetylneuraminate [periplasm] + H+ [periplasm] <=> N-Acetylneuraminate [cytosol] + H+ [cytosol]. N-acetylneuraminate proton symport (periplasm), no gene assigned.
- Cis-Aconitate [periplasm] <=> Cis-Aconitate [cytosol]. Cisaconitate transport periplasm, no gene assigned.
- O-Acetyl-L-serine [cytosol] <=> O-Acetyl-L-serine [periplasm]. O-Acetyl-L-serine export via facilitated transport, no gene assigned.
- Adenine [periplasm] + H+ [periplasm] <=> Adenine [cytosol] + H+ [cytosol]. Adenine transport via proton symport (reversible) (periplasm), no gene assigned.
- Adenosine [periplasm] + H+ [periplasm] <=> Adenosine [cytosol] + H+ [cytosol]. Adenosine transport in via proton symport (periplasm), no gene assigned.
- ATP [cytosol] + H2O [cytosol] + Adenosylcobalamin [periplasm] <=> Adenosylcobalamin [cytosol] + ADP [cytosol] + H+ [cytosol] + Phosphate [cytosol]. Adenosylcobalamin transport via ABC system (periplasm), no gene assigned.
- ATP [cytosol] + H2O [cytosol] + 2-Aminoethylphosphonate [periplasm] <=> ADP [cytosol] + H+ [cytosol] + Phosphate [cytosol] + 2-Aminoethylphosphonate [cytosol]. AEP transport via ABC system periplasm, no gene assigned.
- Aminoimidazole-riboside [periplasm] <=> Aminoimidazole-riboside [cytosol]. Aminoimidazole riboside facilitated transport periplasm, no gene assigned.
- 2-Oxoglutarate [periplasm] + H+ [periplasm] <=> 2-Oxoglutarate [cytosol] + H+ [cytosol]. 2-oxoglutarate reversible transport via symport (periplasm), no gene assigned.
- ATP [cytosol] + H2O [cytosol] + L-Alanine [periplasm] <=> ADP [cytosol] + L-Alanine [cytosol] + H+ [cytosol] + Phosphate [cytosol]. L-alanine transport via ABC system (periplasm), no gene assigned.
- L-Alanine [periplasm] + H+ [periplasm] <=> L-Alanine [cytosol] + H+ [cytosol]. L-alanine transport in via proton symport (periplasm), no gene assigned.
- L-Alanine [periplasm] + Sodium [periplasm] <=> L-Alanine [cytosol] + Sodium [cytosol]. L-alanine transport in via sodium symport (periplasm), no gene assigned.
- ATP [cytosol] + H2O [cytosol] + D-Alanyl-D-alanine [periplasm] <=> ADP [cytosol] + D-Alanyl-D-alanine [cytosol] + H+ [cytosol] + Phosphate [cytosol]. D-alanyl-D-alanine (DalaDala) transport via ABC system (periplasm), no gene assigned.
- ATP [cytosol] + H2O [cytosol] + D-Allose [periplasm] <=> ADP [cytosol] + D-Allose [cytosol] + H+ [cytosol] + Phosphate [cytosol]. D-allose transport via ABC system (periplasm), no gene assigned.
- Allantoin [periplasm] + H+ [periplasm] <=> Allantoin [cytosol] + H+ [cytosol]. Allantoin transport in via proton symport (periplasm), no gene assigned.
- ATP [cytosol] + H2O [cytosol] + Aerobactin [periplasm] <=> ADP [cytosol] + Aerobactin [cytosol] + H+ [cytosol] + Phosphate [cytosol]. Aerobactin transport via ABC system (periplasm), no gene assigned.
- ATP [cytosol] + H2O [cytosol] + L-Asparagine [periplasm] <=> ADP [cytosol] + L-Asparagine [cytosol] + H+ [cytosol] + Phosphate [cytosol]. L-asparagine transport via ABC system (periplasm), no gene assigned.
- L-Asparagine [periplasm] + H+ [periplasm] <=> L-Asparagine [cytosol] + H+ [cytosol]. L-asparagine reversible transport via proton symport (periplasm), no gene assigned.
- Arsenite [cytosol] + Sodium [periplasm] <=> Sodium [cytosol] + Arsenite [periplasm]. Arsenite transporter via sodium antiport (periplasm), no gene assigned.
- Arsenite [cytosol] + ATP [cytosol] + H2O [cytosol] <=> ADP [cytosol] + H+ [cytosol] + Phosphate [cytosol] + Arsenite [periplasm]. Arsenite efflux via ATP hydrolysis (periplasm) (EC 3.6.3.16), no gene assigned.
- ATP [cytosol] + H2O [cytosol] + L-Aspartate [periplasm] <=> ADP [cytosol] + L-Aspartate [cytosol] + H+ [cytosol] + Phosphate [cytosol]. L-aspartate transport via ABC system (periplasm) (EC 3.6.3.21), no gene assigned.
- L-Aspartate [periplasm] + 2 H+ [periplasm] <=> L-Aspartate [cytosol] + 2 H+ [cytosol]. Aspartate transport via proton symport (2 H) (periplasm), no gene assigned.
- L-Aspartate [periplasm] + 3 H+ [periplasm] <=> L-Aspartate [cytosol] + 3 H+ [cytosol]. L-asparate transport via proton symport (3 H) (periplasm), no gene assigned.
- L-Aspartate [periplasm] + H+ [periplasm] <=> L-Aspartate [cytosol] + H+ [cytosol]. L-aspartate transport in via proton symport (periplasm), no gene assigned.
- Succinate [cytosol] + L-Aspartate [periplasm] <=> L-Aspartate [cytosol] + Succinate [periplasm]. Succinate:aspartate antiporter (periplasm), no gene assigned.
- Succinate [cytosol] + Citrate [periplasm] <=> Citrate [cytosol] + Succinate [periplasm]. Citrate transport via succinate antiport (periplasm), no gene assigned.
- Citrate [cytosol] + H+ [periplasm] <=> H+ [cytosol] + Citrate [periplasm]. Citrate transport out via proton antiport (periplasm), no gene assigned.
- Citrate [periplasm] + 2 Sodium [periplasm] <=> Citrate [cytosol] + 2 Sodium [cytosol]. Citrate transport via sodium symport periplasm, no gene assigned.
- Citrate [periplasm] + H+ [periplasm] <=> Citrate [cytosol] + H+ [cytosol]. CITt kt, no gene assigned.
- Citrate [periplasm] <=> Citrate [cytosol]. Citrate transport periplasm, no gene assigned.
- 2 H+ [periplasm] + Succinate [periplasm] <=> 2 H+ [cytosol] + Succinate [cytosol]. Succinate transport via proton symport (2 H) (periplasm), no gene assigned.
- 3 H+ [periplasm] + Succinate [periplasm] <=> 3 H+ [cytosol] + Succinate [cytosol]. Succintate transport via proton symport (3 H) (periplasm), no gene assigned.
- Succinate [cytosol] + H+ [periplasm] <=> H+ [cytosol] + Succinate [periplasm]. Succinate transport out via proton antiport (periplasm), no gene assigned.
- Succinate [cytosol] + Fumarate [periplasm] <=> Fumarate [cytosol] + Succinate [periplasm]. Succinate:fumarate antiporter (periplasm), no gene assigned.
- Fumarate [periplasm] + 2 H+ [periplasm] <=> Fumarate [cytosol] + 2 H+ [cytosol]. Fumarate transport via proton symport (2 H) (periplasm), no gene assigned.
- Fumarate [periplasm] + 3 H+ [periplasm] <=> Fumarate [cytosol] + 3 H+ [cytosol]. Fumarate transport via proton symport (3 H) (periplasm), no gene assigned.
- Succinate [cytosol] + L-Malate [periplasm] <=> L-Malate [cytosol] + Succinate [periplasm]. Succinate:malate antiporter (periplasm), no gene assigned.
- 2 H+ [periplasm] + L-Malate [periplasm] <=> 2 H+ [cytosol] + L-Malate [cytosol]. Malate transport via proton symport (2 H) (periplasm), no gene assigned.
- 3 H+ [periplasm] + L-Malate [periplasm] <=> 3 H+ [cytosol] + L-Malate [cytosol]. Malate transport via proton symport (3 H) (periplasm), no gene assigned.
- L-Malate [cytosol] + H+ [periplasm] <=> H+ [cytosol] + L-Malate [periplasm]. L-malate transport out via proton antiport (periplasm), no gene assigned.
- Succinate [cytosol] + D-tartrate [periplasm] <=> D-tartrate [cytosol] + Succinate [periplasm]. Succinate:D-tartrate antiporter (periplasm), no gene assigned.
- Succinate [cytosol] + L-tartrate [periplasm] <=> L-tartrate [cytosol] + Succinate [periplasm]. Tartrate/succinate antiporter (periplasm), no gene assigned.
- L-tartrate [periplasm] <=> L-tartrate [cytosol]. Tartrate facilitated transport periplasm, no gene assigned.
- D-tartrate [periplasm] <=> D-tartrate [cytosol]. D Tartrate facilitated transport periplasm, no gene assigned.
- 3 H+ [periplasm] + D-tartrate [periplasm] <=> 3 H+ [cytosol] + D-tartrate [cytosol]. D-tartrate transport via proton symport (3 H) (periplasm), no gene assigned.
- Beta-Alanine [periplasm] + H+ [periplasm] <=> Beta-Alanine [cytosol] + H+ [cytosol]. Beta-alanine transport in via proton symport (periplasm), no gene assigned.
- ATP [cytosol] + H2O [cytosol] + Bicarbonate [periplasm] <=> ADP [cytosol] + H+ [cytosol] + Bicarbonate [cytosol] + Phosphate [cytosol]. Bicarbonate transport via ABC system (periplasm), no gene assigned.
- Sodium [periplasm] + Bicarbonate [periplasm] <=> Bicarbonate [cytosol] + Sodium [cytosol]. Bicarbonate transport (Na/HCO3 cotransport periplasme), no gene assigned.
- H+ [periplasm] + (R)-3-Hydroxybutanoate [periplasm] <=> H+ [cytosol] + (R)-3-Hydroxybutanoate [cytosol]. Transport of (r)-3-hydroxybutanoate [extraorganism-cytosol](passive), no gene assigned.
- Biotin [periplasm] + H+ [periplasm] <=> Biotin [cytosol] + H+ [cytosol]. Biotin transport via proton symport (periplasm), no gene assigned.
- H+ [periplasm] + Butanol [periplasm] <=> H+ [cytosol] + Butanol [cytosol]. Butanol transport via proton symport (periplasm), no gene assigned.
- ATP [cytosol] + H2O [cytosol] + Butanesulfonate [periplasm] <=> ADP [cytosol] + Butanesulfonate [cytosol] + H+ [cytosol] + Phosphate [cytosol]. Butanesulfonate transport via ABC system (periplasm), no gene assigned.
- Butyrate (n-C4:0) [periplasm] + H+ [periplasm] <=> Butyrate (n-C4:0) [cytosol] + H+ [cytosol]. Butyrate transport via proton symport, reversible (periplasm), no gene assigned.
- Butyrate (n-C4:0) [periplasm] + Sodium [periplasm] <=> Butyrate (n-C4:0) [cytosol] + Sodium [cytosol]. Butyrate transport via sodium symport (periplasm), no gene assigned.
- H+ [periplasm] + Benzyl alcohol [periplasm] <=> H+ [cytosol] + Benzyl alcohol [cytosol]. Benzyl alcohol transport in via proton symport (periplasm), no gene assigned.
- H+ [periplasm] + Benzaldehyde [periplasm] <=> H+ [cytosol] + Benzaldehyde [cytosol]. Benzaldehyde transport in via proton symport (periplasm), no gene assigned.
- H+ [periplasm] + Benzoate [periplasm] <=> H+ [cytosol] + Benzoate [cytosol]. Benzoate transport in via proton symport (periplasm), no gene assigned.
- Catechol [periplasm] <=> Catechol [cytosol]. Catechol transport via diffusion   periplasm, no gene assigned.
- ATP [cytosol] + H2O [cytosol] + Cobinamide [periplasm] <=> ADP [cytosol] + Cobinamide [cytosol] + H+ [cytosol] + Phosphate [cytosol]. Cobinamide transport via ABC system (uptake, periplasm) (EC 3.6.3.33), no gene assigned.
- ATP [cytosol] + H2O [cytosol] + Cob(I)alamin [periplasm] <=> ADP [cytosol] + Cob(I)alamin [cytosol] + H+ [cytosol] + Phosphate [cytosol]. Cob(1)alamin transport via ABC system (periplasm) (EC 3.6.3.33), no gene assigned.
- ATP [cytosol] + H2O [cytosol] + Cys-Gly [periplasm] <=> ADP [cytosol] + Cys-Gly [cytosol] + H+ [cytosol] + Phosphate [cytosol]. L-Cysteinylglycine (Cys-Gly) transport via ABC system (periplasm), no gene assigned.
- ATP [cytosol] + H2O [cytosol] + Choline [periplasm] <=> ADP [cytosol] + Choline [cytosol] + H+ [cytosol] + Phosphate [cytosol]. Choline transport via ABC system (periplasm), no gene assigned.
- Choline [periplasm] + H+ [periplasm] <=> Choline [cytosol] + H+ [cytosol]. Choline transport via proton symport (periplasm), no gene assigned.
- CO2 [periplasm] <=> CO2 [cytosol]. CO2 transporter via diffusion (periplasm), no gene assigned.
- Coniferol [periplasm] <=> Coniferol [cytosol]. Conyferyl alcohol transport via diffusion   periplasm, no gene assigned.
- Carbon monoxide [periplasm] <=> Carbon monoxide [cytosol]. Co transport via diffusion (periplasm to cytosol), no gene assigned.
- ATP [cytosol] + H2O [cytosol] + Coprogen [periplasm] <=> ADP [cytosol] + Coprogen [cytosol] + H+ [cytosol] + Phosphate [cytosol]. Coprogen transport via ABC system (periplasm), no gene assigned.
- P-Cresol [cytosol] + H+ [periplasm] <=> H+ [cytosol] + P-Cresol [periplasm]. P-cresol transport out via proton antiport (periplasm), no gene assigned.
- ATP [cytosol] + H2O [cytosol] + L-Carnitine [periplasm] <=> ADP [cytosol] + L-Carnitine [cytosol] + H+ [cytosol] + Phosphate [cytosol]. L-carnitine transport via ABC system (periplasm), no gene assigned.
- L-Carnitine [periplasm] + H+ [periplasm] <=> L-Carnitine [cytosol] + H+ [cytosol]. L-carnitine outward transport (H+ antiport), no gene assigned.
- Gamma-butyrobetaine [cytosol] + L-Carnitine [periplasm] <=> L-Carnitine [cytosol] + Gamma-butyrobetaine [periplasm]. Carnitine/butyrobetaine antiporter (periplasm), no gene assigned.
- D-Carnitine [cytosol] + L-Carnitine [periplasm] <=> L-Carnitine [cytosol] + D-Carnitine [periplasm]. L-carnitine/D-carnitine antiporter (periplasm), no gene assigned.
- ATP [cytosol] + H2O [cytosol] + D-Carnitine [periplasm] <=> ADP [cytosol] + D-Carnitine [cytosol] + H+ [cytosol] + Phosphate [cytosol]. D-carnitine transport via ABC system (periplasm), no gene assigned.
- D-Carnitine [periplasm] + H+ [periplasm] <=> D-Carnitine [cytosol] + H+ [cytosol]. D-carnitine outward transport (H+ antiport), no gene assigned.
- Cytosine [periplasm] + H+ [periplasm] <=> Cytosine [cytosol] + H+ [cytosol]. Cytosine transport in via proton symport (periplasm), no gene assigned.
- ATP [cytosol] + H2O [cytosol] + Crotonobetaine [periplasm] <=> ADP [cytosol] + Crotonobetaine [cytosol] + H+ [cytosol] + Phosphate [cytosol]. Crotonobetaine transport via ABC system (periplasm), no gene assigned.
- Crotonobetaine [periplasm] + H+ [periplasm] <=> Crotonobetaine [cytosol] + H+ [cytosol]. Cronobetaine outward transport (H+ antiport), no gene assigned.
- ATP [cytosol] + H2O [cytosol] + Cu2+ [periplasm] <=> ADP [cytosol] + Cu2+ [cytosol] + H+ [cytosol] + Phosphate [cytosol]. Copper transport via ABC system (periplasm) (EC 3.6.3.4), no gene assigned.
- Cyanate [periplasm] + H+ [periplasm] <=> Cyanate [cytosol] + H+ [cytosol]. Cyanate transport via proton symport (periplasm), no gene assigned.
- ATP [cytosol] + H2O [cytosol] + D-Cysteine [periplasm] <=> ADP [cytosol] + D-Cysteine [cytosol] + H+ [cytosol] + Phosphate [cytosol]. D-cysteine uptake via ABC system (periplasm), no gene assigned.
- ATP [cytosol] + H2O [cytosol] + L Cystine [periplasm] <=> ADP [cytosol] + H+ [cytosol] + Phosphate [cytosol] + L Cystine [cytosol]. L cystine uptake via ABC system periplasm (EC 3.6.3.21), no gene assigned.
- Cytidine [periplasm] + H+ [periplasm] <=> Cytidine [cytosol] + H+ [cytosol]. Cytidine transport in via proton symport (periplasm), no gene assigned.
- Deoxyadenosine [periplasm] + H+ [periplasm] <=> Deoxyadenosine [cytosol] + H+ [cytosol]. Deoxyadenosine transport in via proton symport (periplasm), no gene assigned.
- D-Alanine [periplasm] + H+ [periplasm] <=> D-Alanine [cytosol] + H+ [cytosol]. D-alanine transport in via proton symport (periplasm), no gene assigned.
- ATP [cytosol] + H2O [cytosol] + Meso-2,6-Diaminoheptanedioate [periplasm] <=> Meso-2,6-Diaminoheptanedioate [cytosol] + ADP [cytosol] + H+ [cytosol] + Phosphate [cytosol]. M-diaminopimelic acid ABC transport (periplasm), no gene assigned.
- Deoxycytidine [periplasm] + H+ [periplasm] <=> Deoxycytidine [cytosol] + H+ [cytosol]. Deoxycytidine transport in via proton symport (periplasm), no gene assigned.
- 2-Dehydro-3-deoxy-D-gluconate [periplasm] + H+ [periplasm] <=> 2-Dehydro-3-deoxy-D-gluconate [cytosol] + H+ [cytosol]. 2-dehydro-3-deoxy-D-gluconate transport via proton symport, reversible (periplasm), no gene assigned.
- Deoxyguanosine [periplasm] + H+ [periplasm] <=> Deoxyguanosine [cytosol] + H+ [cytosol]. Deoxyguanosine transport in via proton symport (periplasm), no gene assigned.
- Dihydroxyacetone [periplasm] <=> Dihydroxyacetone [cytosol]. Dihydroxyacetone transport via facilitated diffusion (periplasm), no gene assigned.
- Deoxyinosine [periplasm] + H+ [periplasm] <=> Deoxyinosine [cytosol] + H+ [cytosol]. Deoxyinosine transport in via proton symport (periplasm), no gene assigned.
- H+ [periplasm] + D-Lactate [periplasm] <=> H+ [cytosol] + D-Lactate [cytosol]. D-lactate transport via proton symport (periplasm), no gene assigned.
- Dimethyl sulfoxide [periplasm] <=> Dimethyl sulfoxide [cytosol]. Dimethyl sulfoxide transport via diffusion (periplasm), no gene assigned.
- H+ [periplasm] + Deoxyribose [periplasm] <=> H+ [cytosol] + Deoxyribose [cytosol]. Deoxy D ribose transport via proton symport periplasm, no gene assigned.
- H+ [periplasm] + D-Serine [periplasm] <=> H+ [cytosol] + D-Serine [cytosol]. D-serine transport in via proton symport (periplasm), no gene assigned.
- Deoxyuridine [periplasm] + H+ [periplasm] <=> Deoxyuridine [cytosol] + H+ [cytosol]. Deoxyuridine transport in via proton symport (periplasm), no gene assigned.
- H+ [periplasm] + 1-deoxy-D-xylulose [periplasm] <=> 1-deoxy-D-xylulose [cytosol] + H+ [cytosol]. 1-deoxy-d-xyluose transport, no gene assigned.
- Ethanolamine [periplasm] + H+ [periplasm] <=> Ethanolamine [cytosol] + H+ [cytosol]. Ethanolamine transport in via proton symport, no gene assigned.
- ATP [cytosol] + H2O [cytosol] + Ethanesulfonate [periplasm] <=> ADP [cytosol] + Ethanesulfonate [cytosol] + H+ [cytosol] + Phosphate [cytosol]. Ethanesulfonate transport via ABC system (periplasm), no gene assigned.
- Ethanol [periplasm] + H+ [periplasm] <=> Ethanol [cytosol] + H+ [cytosol]. Ethanol reversible transport via proton symport (periplasm), no gene assigned.
- Ethanol [periplasm] <=> Ethanol [cytosol]. Ethanol reversible transport via diffusion (periplasm), no gene assigned.
- 2 Phosphate [cytosol] + D-Fructose 6-phosphate [periplasm] <=> D-Fructose 6-phosphate [cytosol] + 2 Phosphate [periplasm]. Fructose-6-phosphate transport via phosphate antiport (periplasm), no gene assigned.
- Phosphoenolpyruvate [cytosol] + D-Fructose [periplasm] <=> D-Fructose 6-phosphate [cytosol] + Pyruvate [cytosol]. Fructose transport via PEP:Pyr PTS (f6p generating) (periplasm), no gene assigned.